Path2Models BMID000000142826: Chlorocyclohexane and chlorobenzene degradation
Organism: Enterococcus faecalis (strain 62)
1 reaction and 1 gene.
The model assigns no subsystems; reactions are grouped by the KEGG pathway of their KEGG reaction, so a group may be only a fragment of its pathway. Arrows are two-way because the pipeline did not curate directions.

- H(+) + glycolate + Cl(-) <=> chloroacetate + H2O in the intracellular. Chloroacetic acid halidohydrolase (EC 3.8.1.10, 3.8.1.2, 3.8.1.3, 3.8.1.9), encoded by EF62_1195.